Cysteine and methionine metabolism in Borrelia recurrentis A1
Subsystem of 412418.11 (emmamglass/PATHGENN), a genome-scale metabolic model of Borrelia recurrentis A1. It holds 7 reactions and 7 genes.
The model file names no subsystems; reactions are grouped by the subsystem or pathway that their identifiers have in BiGG, VMH, KEGG or MetaCyc, so a group may be only a fragment of its pathway.
Gene identifiers with a prefix, such as bre:BRE_89, appear to be sequence matches in KEGG and can belong to other species.

reaction | equation | compartment | EC | gene rule | PMID
rxn02228_c: 3-Mercaptolactate:NAD+ oxidoreductase | 3-Mercaptolactate + NAD <-> Mercaptopyruvate + NADH + H+ | cytosol | 1.1.1.27 | bre:BRE_89 | -
rxn30734_c: 5'-methylthioadenosine nucleosidase | 5-Methylthioadenosine + H2O <-> 5-Methylthio-D-ribose + Adenine | cytosol | 3.2.2.16, 3.2.2.9 | bre:BRE_374 | -
rxn00143_c: S-Adenosyl-L-homocysteine homocysteinylribohydrolase | H2O + S-Adenosyl-homocysteine <-> S-Ribosylhomocysteine + Adenine | cytosol | 3.2.2.9 | bre:BRE_374 | -
rxn14169_c: S-(5-deoxy-D-ribos-5-yl)-L-homocysteine homocysteine-lyase[(4S)-4,5-dihydroxypentan-2,3-dione-forming] | S-Ribosylhomocysteine -> N-(3-Oxododecanoyl)homoserine lactone + Homocysteine | cytosol | 4.4.1.21 | bcw:Q7M_384 | -
rxn30731_c: L-Methionine methanethiol-lyase (deaminating) | H2O + L-Methionine -> MTTL + NH3 + 2-Oxobutyrate | cytosol | 4.4.1.11 | cbi:CLJ_B0032 | -
rxn28979_c: Methionine Adenosyltransferase | H2O + ATP + L-Methionine -> Phosphate + PPi + S-Adenosyl-L-methionine + H+ | cytosol | 2.5.1.6 | bre:BRE_375 | -
rxn35283_c: DNA (cytosine-5-)-methyltransferase | DNA cytosine + S-Adenosyl-L-methionine <-> DNA 5-methylcytosine + S-Adenosyl-homocysteine + H+ | cytosol | 2.1.1.37 | echg:FY206_05140 or dsw:QR90_05065 | -